One subsystem of 1382923.3 (emmamglass/PATHGENN), a genome-scale metabolic model of Helicobacter pylori oki154: 6 reactions and 11 genes.
The model file names no subsystems; reactions are grouped by the subsystem or pathway that their identifiers have in BiGG, VMH, KEGG or MetaCyc, so a group may be only a fragment of its pathway.
The model names genes by KEGG entries, such as dao:Desac_0637. These are probably homologs, not this organism's own genes.

1. (S)-2-Hydroxy-Acid Oxidase, EC 1.1.3.15
   O2 + Glycolate => H2O2 + Glyoxalate  (cytosol)
   Genes: dao:Desac_0637 or ftq:RO31_1351 or hpye:HPOKI154_02760 or hpye:HPOKI154_03405 or ddl:Desdi_1809

2. Glycolate dehydrogenase (NAD), EC 1.1.1.26, 1.1.1.29, 1.1.99.14
   NAD + Glycolate <=> NADH + Glyoxalate + H+  (cytosol)
   Genes: hpye:HPOKI154_00560

3. 2-Keto-4-Hydroxyglutaric Aldolase, EC 4.1.3.16, 4.1.3.42
   4-Hydroxy-2-oxoglutarate <=> Pyruvate + Glyoxalate  (cytosol)
   Genes: hpye:HPOKI154_05470

4. Formyltetrahydrofolate Hydrolase, EC 3.5.1.10
   H2O + 10-Formyltetrahydrofolate <=> Formate + H+ + Tetrahydrofolate  (cytosol)
   Genes: hpye:HPOKI154_07150

5. Nad+ Oxidoreductase, EC 1.17.1.9, 1.2.1.2
   NAD + Formate => NADH + CO2  (cytosol)
   Genes: ade:Adeh_3756

6. CAT, EC 1.11.1.21, 1.11.1.6
   2 H2O2 => 2 H2O + O2  (cytosol)
   Genes: hpye:HPOKI154_02630 or hpye:HPOKI154_04460

Genes: dao:Desac_0637, ftq:RO31_1351, hpye:HPOKI154_02760, hpye:HPOKI154_03405, ddl:Desdi_1809, hpye:HPOKI154_00560, hpye:HPOKI154_07150, hpye:HPOKI154_02630, hpye:HPOKI154_04460, hpye:HPOKI154_05470, ade:Adeh_3756

Subsystem: Glyoxylate and dicarboxylate metabolism